Cardiolipin Biosynthesis CL(14:0/22:5(7Z,10Z,13Z,16Z,19Z)/18:0/18:4(6Z,9Z,12Z,15Z)) (SMP0299211)

Organism: Mus musculus
Category: Metabolite Pathway / Metabolic

Description
Cardiolipin (CL) is an important component of the inner mitochondrial membrane where it constitutes about 20% of the total lipid composition. It is essential for the optimal function of numerous enzymes that are involved in mitochondrial energy metabolism (Wikipedia). Cardiolipin biosynthesis occurs mainly in the mitochondria, but there also exists an alternative synthesis route for CDP-diacylglycerol that takes place in the endoplasmic reticulum. This second route may supplement this pathway. All membrane-localized enzymes are coloured dark green in the image. First, dihydroxyacetone phosphate (or glycerone phosphate) from glycolysis is used by the cytosolic enzyme glycerol-3-phosphate dehydrogenase [NAD(+)] to synthesize sn-glycerol 3-phosphate. Second, the mitochondrial outer membrane enzyme glycerol-3-phosphate acyltransferase esterifies an acyl-group to the sn-1 position of sn-glycerol 3-phosphate to form 1-acyl-sn-glycerol 3-phosphate (lysophosphatidic acid or LPA). Third, the enzyme 1-acyl-sn-glycerol-3-phosphate acyltransferase converts LPA into phosphatidic acid (PA or 1,2-diacyl-sn-glycerol 3-phosphate) by esterifying an acyl-group to the sn-2 position of the glycerol backbone. PA is then transferred to the inner mitochondrial membrane to continue cardiolipin synthesis. Fourth, magnesium-dependent phosphatidate cytidylyltransferase catalyzes the conversion of PA into CDP-diacylglycerol. Fifth, CDP-diacylglycerol--glycerol-3-phosphate 3-phosphatidyltransferase synthesizes phosphatidylglycerophosphate (PGP). Sixth, phosphatidylglycerophosphatase and protein-tyrosine phosphatase dephosphorylates PGP to form phosphatidylglycerol (PG). Last, cardiolipin synthase catalyzes the synthesis of cardiolipin by transferring a phosphatidyl group from a second CDP-diacylglycerol to PG. It requires a divalent metal cation cofactor.

References
PMID 3027100, PMID 3755721, PMID 3015943, PMID 1721057, PMID 16682971, PMID 16141072